Pathway: Biosynthesis of various plant secondary metabolites - Citrobacter freundii complex sp. CFNIH3
KEGG pathway cfq00999
Organism: Citrobacter freundii complex sp. CFNIH3 (Prokaryotes > Bacteria > Enterobacteria > Citrobacter)
The steps and any description are KEGG's general ones. This genome's genes are matched to them by orthology.
Class: Metabolism > Biosynthesis of other secondary metabolites

## Reactions
- L-Methionine => S-Adenosyl-L-methionine. Orthophosphate + Diphosphate + S-Adenosyl-L-methionine <=> ATP + L-Methionine + H2O (R00177, EC 2.5.1.6). Catalysed by S-adenosylmethionine synthetase: metK (C2U38_20930).
- cis-beta-D-Glucosyl-2-hydroxycinnamate => cis-2-Hydroxycinnamate. cis-beta-D-Glucosyl-2-hydroxycinnamate + H2O <=> cis-2-Hydroxycinnamate + D-Glucose (R04998, EC 3.2.1.21). Catalysed by beta-glucosidase: C2U38_16135.
- 3-Dehydroshikimate => 3,5-Dehydroshikimate. 3-Dehydroshikimate + NADP+ <=> 3,5-Dehydroshikimate + NADPH + H+ (R12885, EC 1.1.1.25). Catalysed by shikimate dehydrogenase: C2U38_01505.
